Organism: Rattus norvegicus
Category: Metabolic

Summary
A triglyceride (TG, triacylglycerol, TAG, or triacylglyceride) is an ester derived from glycerol and three fatty acids. Triglycerides are the main constituents of body fat in humans and other animals, as well as vegetable fat. They are also present in the blood to enable the bidirectional transference of adipose fat and blood glucose from the liver, and are a major component of human skin oils (Wikipedia). De novo biosynthesis of triglycerides is also known as the phosphatidic acid pathway, and it is mainly associated with the liver and adipose tissue. All membrane-localized enzymes are coloured dark green in the image. First, dihydroxyacetone phosphate (or glycerone phosphate) from glycolysis is used by the cytosolic enzyme glycerol-3-phosphate dehydrogenase [NAD(+)] to synthesize sn-glycerol 3-phosphate. Second, the mitochondrial outer membrane enzyme glycerol-3-phosphate acyltransferase esterifies an acyl-group to the sn-1 position of sn-glycerol 3-phosphate to form 1-acyl-sn-glycerol 3-phosphate (lysophosphatidic acid or LPA). The next three steps are localized to the endoplasmic reticulum membrane. The enzyme 1-acyl-sn-glycerol-3-phosphate acyltransferase converts LPA into phosphatidic acid (1,2-diacyl-sn-glycerol 3-phosphate) by esterifying an acyl-group to the sn-2 position of the glycerol backbone. Next, magnesium-dependent phosphatidate phosphatase catalyzes the conversion of phosphatidic acid into diacylglycerol. Last, the enzyme diacylglycerol O-acyltransferase synthesizes triacylglycerol from diacylglycerol and a fatty acyl-CoA.

Reactions
1. NADH + Dihydroxyacetone phosphate + Hydrogen Ion => NAD + Glycerol 3-phosphate; catalysed by Glycerol-3-phosphate dehydrogenase [NAD(+)], cytoplasmic (Gpd1l)
2. Isoeicosanoyl-CoA + Glycerol 3-phosphate => Coenzyme A + LPA(i-20:0/0:0); catalysed by Glycerol-3-phosphate acyltransferase 2, mitochondrial (Gpat2)
3. Transport: LPA(i-20:0/0:0) [Mitochondrial Outer Membrane] => LPA(i-20:0/0:0) [Endoplasmic Reticulum Membrane]
4. LPA(i-20:0/0:0) + Tridecanoyl-CoA => Coenzyme A + PA(i-20:0/13:0); catalysed by 1-acylglycerol-3-phosphate O-acyltransferase 1
5. Water + PA(i-20:0/13:0) => DG(i-20:0/13:0/0:0) + Phosphate; catalysed by Lipin 2
6. DG(i-20:0/13:0/0:0) + Isononadecanoyl-CoA => Coenzyme A + TG(i-20:0/13:0/i-19:0); catalysed by Diacylglycerol O-acyltransferase (Dgat1)

Linked pathways
Glycolysis via Dihydroxyacetone phosphate

Proteins
Glycerol-3-phosphate dehydrogenase [NAD(+)] (Gpd1l, D3ZAP9); Glycerol-3-phosphate acyltransferase 2, mitochondrial (Gpat2, D3ZI76); 1-acylglycerol-3-phosphate O-acyltransferase 1; Lipin 2; Diacylglycerol O-acyltransferase 1 (Dgat1, Q9ERM3)

Metabolites
Coenzyme A; DG(i-20:0/13:0/0:0); Dihydroxyacetone phosphate; Glycerol 3-phosphate; Hydrogen Ion; Isoeicosanoyl-CoA; Isononadecanoyl-CoA; LPA(i-20:0/0:0); NAD; NADH; PA(i-20:0/13:0); Phosphate; TG(i-20:0/13:0/i-19:0); Tridecanoyl-CoA; Water

Pathway: De Novo Triacylglycerol Biosynthesis TG(i-20:0/13:0/i-19:0) (SMP0107341, PW108382)